Glycine, serine and threonine metabolism in an organism or community that the file does not name
Subsystem of iCTH665 (maranasgroup/iCTH669), a genome-scale metabolic model of an organism or community that the file does not name. It holds 5 reactions and 8 genes.
The model file names no subsystems; reactions are grouped by the subsystem or pathway that their identifiers have in BiGG, VMH, KEGG or MetaCyc, so a group may be only a fragment of its pathway.

reaction | equation | compartment | EC | gene rule | PMID
Phosphoserine phosphatase | H2O_c + phosphoserine_c <-> Phosphate_c + L Serine c | cytosol | 3.1.3.3 | GenBank_Phosphoglycerate_mutase_Clo1313_1517 or GenBank_putative_PAS/PAC_sensor_protein_Clo1313_2825 or GenBank_response_regulator_receiver_protein_Clo1313_1654 or GenBank_protein_serine/threonine_phosphatase_Clo1313_2148 | -
cystathione beta-synthase | L Cysteine c + H2O_c <-> H2S_c + H plus c + L Serine c | cytosol | 4.2.1.22, 4.4.1.1 | GenBank_Orn/Lys/Arg_decarboxylase_major_region_Clo1313_2592 | -
ATP:(R)-glycerate 3-phosphotransferase | ATP_c + Glycerate_c -> 3 Phosphoglycerate c + ADP_c + H plus c | cytosol | 2.7.1.31 | GenBank_glycerate_kinase_Clo1313_2359 | -
Phosphoglycerate dehydrogenase | 3 Phosphoglycerate c + NAD_c -> 3 Phosphonooxypyruvate c + H plus c + NADH_c | cytosol | 1.1.1.95 | GenBank_D__isomer_specific_2__hydroxyacid_dehydrogenase_NAD__binding_protein_Clo1313_0586 | -
Phosphoserine aminotransferase | 2 Oxoglutarate c + phosphoserine_c <-> 3 Phosphonooxypyruvate c + L Glutamate c | cytosol | 2.6.1.52 | GenBank_phosphoserine_aminotransferase_Clo1313_1931 | -

Genes: GenBank_Phosphoglycerate_mutase_Clo1313_1517, GenBank_putative_PAS/PAC_sensor_protein_Clo1313_2825, GenBank_response_regulator_receiver_protein_Clo1313_1654, GenBank_protein_serine/threonine_phosphatase_Clo1313_2148, GenBank_D__isomer_specific_2__hydroxyacid_dehydrogenase_NAD__binding_protein_Clo1313_0586, GenBank_glycerate_kinase_Clo1313_2359, GenBank_phosphoserine_aminotransferase_Clo1313_1931, GenBank_Orn/Lys/Arg_decarboxylase_major_region_Clo1313_2592